# 2-Oxocarboxylic acid metabolism - Aeromonas jandaei
KEGG pathway ajd01210
Organism: Aeromonas jandaei (Prokaryotes > Bacteria > other Gammaproteobacteria > Aeromonas)
Derived from the reference map by orthology, which does not show that the pathway is active here.
Only part of this genome's gene assignments is listed here.
Class: Pathway map

Valine/isoleucine biosynthesis, pyruvate => valine / 2-oxobutanoate => isoleucine (module M00019, complete in this genome)
(1) Pyruvate => (S)-2-Acetolactate. (S)-2-Acetolactate + CO2 <=> 2 Pyruvate (R00226, EC 2.2.1.6). Catalysed by acetolactate synthase I/II/III large subunit: alsS (I6H43_05120), I6H43_07010, I6H43_09930; acetolactate synthase I/III small subunit: ilvN (I6H43_07005); acetolactate synthase II small subunit: ilvM (I6H43_09925).
(2) (S)-2-Acetolactate <=> 3-Hydroxy-3-methyl-2-oxobutanoic acid (R05071, EC 1.1.1.86). Catalysed by ketol-acid reductoisomerase: ilvC (I6H43_09180).
(3) 3-Hydroxy-3-methyl-2-oxobutanoic acid => (R)-2,3-Dihydroxy-3-methylbutanoate. (R)-2,3-Dihydroxy-3-methylbutanoate + NADP+ <=> 3-Hydroxy-3-methyl-2-oxobutanoic acid + NADPH + H+ (R04440, EC 1.1.1.86). Catalysed by ketol-acid reductoisomerase: ilvC.
  Alternative to steps 2-3: (S)-2-Acetolactate => (R)-2,3-Dihydroxy-3-methylbutanoate. (R)-2,3-Dihydroxy-3-methylbutanoate + NADP+ <=> (S)-2-Acetolactate + NADPH + H+ (R04439, EC 1.1.1.86). Catalysed by ketol-acid reductoisomerase: ilvC.
(4) (R)-2,3-Dihydroxy-3-methylbutanoate => 3-Methyl-2-oxobutanoic acid. (R)-2,3-Dihydroxy-3-methylbutanoate <=> 3-Methyl-2-oxobutanoic acid + H2O (R04441, EC 4.2.1.9). Catalysed by dihydroxy-acid dehydratase: ilvD (I6H43_09915).
(5) 3-Methyl-2-oxobutanoic acid <=> L-Valine. L-Valine + 2-Oxoglutarate <=> 3-Methyl-2-oxobutanoic acid + L-Glutamate (R01214, EC 2.6.1.42). Catalysed by branched-chain amino acid aminotransferase: I6H43_09920.
(6) New starting compound: 2-Oxobutanoate => (S)-2-Aceto-2-hydroxybutanoate. Pyruvate + 2-Oxobutanoate <=> (S)-2-Aceto-2-hydroxybutanoate + CO2 (R08648, EC 2.2.1.6). Catalysed by acetolactate synthase I/II/III large subunit: alsS, I6H43_07010, I6H43_09930; acetolactate synthase I/III small subunit: ilvN; acetolactate synthase II small subunit: ilvM.
(7) (S)-2-Aceto-2-hydroxybutanoate <=> (R)-3-Hydroxy-3-methyl-2-oxopentanoate (R05069, EC 1.1.1.86). Catalysed by ketol-acid reductoisomerase: ilvC.
(8) (R)-3-Hydroxy-3-methyl-2-oxopentanoate => (R)-2,3-Dihydroxy-3-methylpentanoate. (R)-2,3-Dihydroxy-3-methylpentanoate + NADP+ <=> (R)-3-Hydroxy-3-methyl-2-oxopentanoate + NADPH + H+ (R05068, EC 1.1.1.86). Catalysed by ketol-acid reductoisomerase: ilvC.
(9) (R)-2,3-Dihydroxy-3-methylpentanoate => (S)-3-Methyl-2-oxopentanoic acid. (R)-2,3-Dihydroxy-3-methylpentanoate <=> (S)-3-Methyl-2-oxopentanoic acid + H2O (R05070, EC 4.2.1.9). Catalysed by dihydroxy-acid dehydratase: ilvD.
(10) (S)-3-Methyl-2-oxopentanoic acid <=> L-Isoleucine. L-Isoleucine + 2-Oxoglutarate <=> (S)-3-Methyl-2-oxopentanoic acid + L-Glutamate (R02199, EC 2.6.1.42). Catalysed by branched-chain amino acid aminotransferase: I6H43_09920.

Citrate cycle, first carbon oxidation, oxaloacetate => 2-oxoglutarate (module M00010, complete in this genome)
(1) Oxaloacetate + Acetyl-CoA => Citrate. Citrate + CoA <=> Acetyl-CoA + H2O + Oxaloacetate (R00351, EC 2.3.3.1, 2.3.3.5). Catalysed by citrate synthase: I6H43_01355; 2-methylcitrate synthase: prpC (I6H43_00125).
(2) Citrate => Isocitrate. Citrate <=> cis-Aconitate + H2O (R01325, EC 4.2.1.3). Catalysed by aconitate hydratase 2 / 2-methylisocitrate dehydratase: acnB (I6H43_12840). Then: Isocitrate <=> cis-Aconitate + H2O (R01900, EC 4.2.1.3). Catalysed by aconitate hydratase 2 / 2-methylisocitrate dehydratase: acnB. Alternatively: Citrate <=> Isocitrate (R01324, EC 4.2.1.3). Catalysed by aconitate hydratase 2 / 2-methylisocitrate dehydratase: acnB.
(3) Isocitrate => 2-Oxoglutarate. Isocitrate + NADP+ <=> Oxalosuccinate + NADPH + H+ (R01899, EC 1.1.1.42). Catalysed by isocitrate dehydrogenase: icd (I6H43_18600). Then: Oxalosuccinate <=> 2-Oxoglutarate + CO2 (R00268, EC 1.1.1.42). Catalysed by isocitrate dehydrogenase: icd. Alternatively: Isocitrate + NADP+ <=> 2-Oxoglutarate + CO2 + NADPH + H+ (R00267, EC 1.1.1.42). Catalysed by isocitrate dehydrogenase: icd. Alternatively: Isocitrate + NAD+ <=> 2-Oxoglutarate + CO2 + NADH + H+ (R00709, EC 1.1.1.41). Catalysed by isocitrate dehydrogenase (NAD+): I6H43_05465.

Ornithine biosynthesis, glutamate => ornithine (module M00028, complete in this genome)
(1) L-Glutamate => N-Acetyl-L-glutamate. Acetyl-CoA + L-Glutamate <=> CoA + N-Acetyl-L-glutamate (R00259, EC 2.3.1.1). Catalysed by amino-acid N-acetyltransferase: argA (I6H43_01905).
(2) N-Acetyl-L-glutamate => N-Acetyl-L-glutamate 5-phosphate. ATP + N-Acetyl-L-glutamate <=> ADP + N-Acetyl-L-glutamate 5-phosphate (R02649, EC 2.7.2.8). Catalysed by acetylglutamate kinase: argB (I6H43_12935).
(3) N-Acetyl-L-glutamate 5-phosphate => N-Acetyl-L-glutamate 5-semialdehyde. N-Acetyl-L-glutamate 5-semialdehyde + Orthophosphate + NADP+ <=> N-Acetyl-L-glutamate 5-phosphate + NADPH + H+ (R03443, EC 1.2.1.38). Catalysed by N-acetyl-gamma-glutamyl-phosphate reductase: argC (I6H43_12940).
(4) N-Acetyl-L-glutamate 5-semialdehyde => N-Acetylornithine. N-Acetylornithine + 2-Oxoglutarate <=> N-Acetyl-L-glutamate 5-semialdehyde + L-Glutamate (R02283, EC 2.6.1.11). Catalysed by acetylornithine/N-succinyldiaminopimelate aminotransferase: I6H43_16180.
(5) N-Acetylornithine => L-Ornithine. N-Acetylornithine + H2O <=> Acetate + L-Ornithine (R00669, EC 3.5.1.16). Catalysed by acetylornithine deacetylase: argE (I6H43_12945).

Leucine biosynthesis, 2-oxoisovalerate => 2-oxoisocaproate (module M00432, complete in this genome)
(1) 3-Methyl-2-oxobutanoic acid + Acetyl-CoA => alpha-Isopropylmalate. alpha-Isopropylmalate + CoA <=> Acetyl-CoA + 3-Methyl-2-oxobutanoic acid + H2O (R01213, EC 2.3.3.13). Catalysed by 2-isopropylmalate synthase: leuA (I6H43_07035).
(2) alpha-Isopropylmalate => (2R,3S)-3-Isopropylmalate. alpha-Isopropylmalate <=> 2-Isopropylmaleate + H2O (R03968, EC 4.2.1.33). Catalysed by 3-isopropylmalate/(R)-2-methylmalate dehydratase large subunit: leuC (I6H43_07045); 3-isopropylmalate/(R)-2-methylmalate dehydratase small subunit: leuD (I6H43_07050). Then: (2R,3S)-3-Isopropylmalate <=> 2-Isopropylmaleate + H2O (R04001, EC 4.2.1.33). Catalysed by 3-isopropylmalate/(R)-2-methylmalate dehydratase large subunit: leuC; 3-isopropylmalate/(R)-2-methylmalate dehydratase small subunit: leuD.
(3) (2R,3S)-3-Isopropylmalate => 4-Methyl-2-oxopentanoate. (2R,3S)-3-Isopropylmalate + NAD+ <=> (2S)-2-Isopropyl-3-oxosuccinate + NADH + H+ (R04426, EC 1.1.1.85). Catalysed by 3-isopropylmalate dehydrogenase: leuB (I6H43_07040). Then: 4-Methyl-2-oxopentanoate + CO2 <=> (2S)-2-Isopropyl-3-oxosuccinate (R01652). Non-enzymatic.

Pyruvate oxidation, pyruvate => acetyl-CoA (module M00307, complete in this genome)
(1) Pyruvate + Thiamin diphosphate => 2-(alpha-Hydroxyethyl)thiamine diphosphate. Pyruvate + Thiamin diphosphate <=> 2-(alpha-Hydroxyethyl)thiamine diphosphate + CO2 (R00014, EC 1.2.4.1, 2.2.1.6). Catalysed by pyruvate dehydrogenase E1 component: aceE (I6H43_12815); acetolactate synthase I/II/III large subunit: alsS, I6H43_07010, I6H43_09930; acetolactate synthase I/III small subunit: ilvN; acetolactate synthase II small subunit: ilvM.
(2) 2-(alpha-Hydroxyethyl)thiamine diphosphate + Enzyme N6-(lipoyl)lysine <=> [Dihydrolipoyllysine-residue acetyltransferase] S-acetyldihydrolipoyllysine + Thiamin diphosphate (R03270, EC 1.2.4.1). Catalysed by pyruvate dehydrogenase E1 component: aceE.
(3) [Dihydrolipoyllysine-residue acetyltransferase] S-acetyldihydrolipoyllysine => Acetyl-CoA + Enzyme N6-(dihydrolipoyl)lysine. Acetyl-CoA + Enzyme N6-(dihydrolipoyl)lysine <=> CoA + [Dihydrolipoyllysine-residue acetyltransferase] S-acetyldihydrolipoyllysine (R02569, EC 2.3.1.12). Catalysed by pyruvate dehydrogenase E2 component (dihydrolipoyllysine-residue acetyltransferase): aceF (I6H43_12820).
  Alternative to steps 1-3: Pyruvate => Acetyl-CoA. Pyruvate + CoA + NAD+ <=> Acetyl-CoA + CO2 + NADH + H+ (R00209, EC 1.2.1.104). Catalysed by pyruvate dehydrogenase E1 component: aceE; dihydrolipoyl dehydrogenase: lpdA (I6H43_12825); pyruvate dehydrogenase E2 component (dihydrolipoyllysine-residue acetyltransferase): aceF. Alternatively: 2 Reduced ferredoxin + Acetyl-CoA + CO2 + 2 H+ <=> 2 Oxidized ferredoxin + Pyruvate + CoA (R01196, EC 1.2.7.1). Catalysed by pyruvate-ferredoxin/flavodoxin oxidoreductase: nifJ (I6H43_03490), nifJ (I6H43_16215). Alternatively: Pyruvate + CoA + Oxidized flavodoxin <=> Acetyl-CoA + CO2 + Reduced flavodoxin (R10866, EC 1.2.8.1). Catalysed by pyruvate-ferredoxin/flavodoxin oxidoreductase: nifJ.
(4) Enzyme N6-(dihydrolipoyl)lysine => Enzyme N6-(lipoyl)lysine. Enzyme N6-(dihydrolipoyl)lysine + NAD+ <=> Enzyme N6-(lipoyl)lysine + NADH + H+ (R07618, EC 1.8.1.4). Catalysed by dihydrolipoyl dehydrogenase: lpdA.

Isoleucine biosynthesis, pyruvate => 2-oxobutanoate (module M00535, partly present)
(1) Pyruvate => (R)-2-Methylmalate. Reaction R07399.
(2) (R)-2-Methylmalate => 2-Methylmaleate. (R)-2-Methylmalate <=> 2-Methylmaleate + H2O (R03896, EC 4.2.1.35). Catalysed by 3-isopropylmalate/(R)-2-methylmalate dehydratase large subunit: leuC; 3-isopropylmalate/(R)-2-methylmalate dehydratase small subunit: leuD.
(3) 2-Methylmaleate => D-erythro-3-Methylmalate. 2-Methylmaleate + H2O <=> D-erythro-3-Methylmalate (R03898, EC 4.2.1.35). Catalysed by 3-isopropylmalate/(R)-2-methylmalate dehydratase large subunit: leuC; 3-isopropylmalate/(R)-2-methylmalate dehydratase small subunit: leuD.
(4) D-erythro-3-Methylmalate => 2-Oxobutanoate. 2-Oxobutanoate + CO2 + NADH + H+ <=> D-erythro-3-Methylmalate + NAD+ (R00994, EC 1.1.1.85). Catalysed by 3-isopropylmalate dehydrogenase: leuB.

Further reactions
  L-Aspartate => 4-Phospho-L-aspartate. ATP + L-Aspartate <=> ADP + 4-Phospho-L-aspartate (R00480, EC 2.7.2.4). Catalysed by aspartate kinase: lysC (I6H43_01910), I6H43_13045.
  4-Phospho-L-aspartate => L-Aspartate 4-semialdehyde. L-Aspartate 4-semialdehyde + Orthophosphate + NADP+ <=> 4-Phospho-L-aspartate + NADPH + H+ (R02291, EC 1.2.1.11). Catalysed by aspartate-semialdehyde dehydrogenase: I6H43_01990, asd (I6H43_20685).
  2-Oxoglutarate <=> L-Glutamate. L-Alanine + 2-Oxoglutarate <=> Pyruvate + L-Glutamate (R00258, EC 2.6.1.2). Catalysed by alanine-synthesizing transaminase: I6H43_18160.
  Links 2-Oxoglutarate + L-Phenylalanine and L-Glutamate + Phenylpyruvate. L-Phenylalanine + 2-Oxoglutarate <=> Phenylpyruvate + L-Glutamate (R00694, EC 2.6.1.1). Catalysed by aspartate aminotransferase: I6H43_19060.
  Links 2-Oxoglutarate + L-Tyrosine and L-Glutamate + 3-(4-Hydroxyphenyl)pyruvate. L-Tyrosine + 2-Oxoglutarate <=> 3-(4-Hydroxyphenyl)pyruvate + L-Glutamate (R00734, EC 2.6.1.1). Catalysed by aspartate aminotransferase: I6H43_19060.
  2-Oxoglutarate => Succinyl-CoA. 2-Oxoglutarate + CoA + NAD+ <=> Succinyl-CoA + CO2 + NADH + H+ (R08549, EC 1.2.1.105). Catalysed by 2-oxoglutarate dehydrogenase E1 component: sucA (I6H43_01325); dihydrolipoyl dehydrogenase: lpdA; 2-oxoglutarate dehydrogenase E2 component (dihydrolipoamide succinyltransferase): odhB (I6H43_01320).
  2-Oxoadipate => Glutaryl-CoA. 2-Oxoadipate + CoA + NAD+ <=> Glutaryl-CoA + CO2 + NADH + H+ (R01933, EC 1.2.1.-). Catalysed by dihydrolipoyl dehydrogenase: lpdA; 2-oxoglutarate dehydrogenase E2 component (dihydrolipoamide succinyltransferase): odhB.
  (S)-2-Acetolactate => (R)-Acetoin. (S)-2-Acetolactate <=> (R)-Acetoin + CO2 (R02948, EC 4.1.1.5). Catalysed by acetolactate decarboxylase: budA (I6H43_05125).
  3-Methyl-2-oxobutanoic acid => 2-Methylpropanoyl-CoA. 3-Methyl-2-oxobutanoic acid + CoA + NAD+ <=> 2-Methylpropanoyl-CoA + CO2 + NADH + H+ (R01210, EC 1.2.1.25). Catalysed by 2-oxoisovalerate dehydrogenase E1 component subunit alpha: pdhA (I6H43_03205); 2-oxoisovalerate dehydrogenase E1 component subunit beta: I6H43_03200; dihydrolipoyl dehydrogenase: lpdA; 2-oxoisovalerate dehydrogenase E2 component (dihydrolipoyl transacylase): I6H43_03195.
  2-Oxobutanoate <=> (S)-2-Aminobutanoate. (S)-2-Aminobutanoate + 2-Oxoglutarate <=> 2-Oxobutanoate + L-Glutamate (R10991, EC 2.6.1.42). Catalysed by branched-chain amino acid aminotransferase: I6H43_09920.
  (S)-3-Methyl-2-oxopentanoic acid => (S)-2-Methylbutanoyl-CoA. (S)-3-Methyl-2-oxopentanoic acid + CoA + NAD+ <=> (S)-2-Methylbutanoyl-CoA + CO2 + NADH + H+ (R03171, EC 1.2.1.25). Catalysed by 2-oxoisovalerate dehydrogenase E1 component subunit alpha: pdhA; 2-oxoisovalerate dehydrogenase E1 component subunit beta: I6H43_03200; dihydrolipoyl dehydrogenase: lpdA; 2-oxoisovalerate dehydrogenase E2 component (dihydrolipoyl transacylase): I6H43_03195.
  Oxaloacetate <=> L-Aspartate. L-Aspartate + 2-Oxoglutarate <=> Oxaloacetate + L-Glutamate (R00355, EC 2.6.1.1). Catalysed by aspartate aminotransferase: I6H43_19060.
  alpha-Isopropylmalate => (2R,3S)-3-Isopropylmalate. (2R,3S)-3-Isopropylmalate <=> alpha-Isopropylmalate (R10170, EC 4.2.1.33). Catalysed by 3-isopropylmalate/(R)-2-methylmalate dehydratase large subunit: leuC; 3-isopropylmalate/(R)-2-methylmalate dehydratase small subunit: leuD.
  (2R,3S)-3-Isopropylmalate => 4-Methyl-2-oxopentanoate. (2R,3S)-3-Isopropylmalate + NAD+ <=> 4-Methyl-2-oxopentanoate + CO2 + NADH + H+ (R10052, EC 1.1.1.85). Catalysed by 3-isopropylmalate dehydrogenase: leuB.
  4-Methyl-2-oxopentanoate <=> L-Leucine. L-Leucine + 2-Oxoglutarate <=> 4-Methyl-2-oxopentanoate + L-Glutamate (R01090, EC 2.6.1.42). Catalysed by branched-chain amino acid aminotransferase: I6H43_09920.
  4-Methyl-2-oxopentanoate => 3-Methylbutanoyl-CoA. 4-Methyl-2-oxopentanoate + CoA + NAD+ <=> 3-Methylbutanoyl-CoA + CO2 + NADH + H+ (R01651, EC 1.2.1.25). Catalysed by 2-oxoisovalerate dehydrogenase E1 component subunit alpha: pdhA; 2-oxoisovalerate dehydrogenase E1 component subunit beta: I6H43_03200; dihydrolipoyl dehydrogenase: lpdA; 2-oxoisovalerate dehydrogenase E2 component (dihydrolipoyl transacylase): I6H43_03195.
  2-(2'-Methylthio)ethylmalic acid <=> 3-(2'-Methylthio)ethylmalic acid (R08620, EC 4.2.1.170). Catalysed by 3-isopropylmalate/(R)-2-methylmalate dehydratase large subunit: leuC.
  Links 2-Oxo-5-methylthiopentanoic acid and Homomethionine. 2-Oxo-5-methylthiopentanoic acid + L-Amino acid <=> Homomethionine + 2-Oxo acid (R08622, EC 2.6.1.-). Catalysed by branched-chain amino acid aminotransferase: I6H43_09920.
  2-(3'-Methylthio)propylmalic acid <=> 3-(3'-Methylthio)propylmalic acid (R08624, EC 4.2.1.170). Catalysed by 3-isopropylmalate/(R)-2-methylmalate dehydratase large subunit: leuC.
  Links 2-Oxo-6-methylthiohexanoic acid and Dihomomethionine. 2-Oxo-6-methylthiohexanoic acid + L-Amino acid <=> Dihomomethionine + 2-Oxo acid (R08626, EC 2.6.1.-). Catalysed by branched-chain amino acid aminotransferase: I6H43_09920.
  2-(4'-Methylthio)butylmalic acid <=> 3-(4'-Methylthio)butylmalic acid (R08628, EC 4.2.1.170). Catalysed by 3-isopropylmalate/(R)-2-methylmalate dehydratase large subunit: leuC.
  2-(5'-Methylthio)pentylmalic acid <=> 3-(5'-Methylthio)pentylmalic acid (R08634, EC 4.2.1.170). Catalysed by 3-isopropylmalate/(R)-2-methylmalate dehydratase large subunit: leuC.
  2-(6'-Methylthio)hexylmalic acid <=> 3-(6'-Methylthio)hexylmalic acid (R08641, EC 4.2.1.170). Catalysed by 3-isopropylmalate/(R)-2-methylmalate dehydratase large subunit: leuC.
  2-(7'-Methylthio)heptylmalic acid <=> 3-(7'-Methylthio)heptylmalic acid (R08645, EC 4.2.1.170). Catalysed by 3-isopropylmalate/(R)-2-methylmalate dehydratase large subunit: leuC.

Modules complete in this genome
  Valine/isoleucine biosynthesis, pyruvate => valine / 2-oxobutanoate => isoleucine (M00019)
  Ornithine biosynthesis, glutamate => ornithine (M00028)
  Citrate cycle, first carbon oxidation, oxaloacetate => 2-oxoglutarate (M00010)
  Citrate cycle, second carbon oxidation, 2-oxoglutarate => oxaloacetate (M00011)
  Leucine biosynthesis, 2-oxoisovalerate => 2-oxoisocaproate (M00432)
  Pyruvate oxidation, pyruvate => acetyl-CoA (M00307)
